2702.473 (emmamglass/bacterialvaginosis_interactions): Terpenoid backbone biosynthesis
Organism: Gardnerella vaginalis
9 reactions and 6 genes.
The model file names no subsystems; reactions are grouped by the subsystem or pathway that their identifiers have in BiGG, VMH, KEGG or MetaCyc, so a group may be only a fragment of its pathway.
Identifiers like mtho:MOTHE_c13140 are KEGG genes, often of other species, which seem to stand in for this genome's matching genes.

reaction | equation | compartment | EC | gene rule | PMID
rxn26481_c: (E)-4-hydroxy-3-methylbut-2-en-1-yl diphosphate reductase | 1-Hydroxy-2-methyl-2-butenyl 4-diphosphate + NADH + H+ → H2O + NAD + DMAPP | cytosol | 1.17.1.2 | mtho:MOTHE_c13140 | -
rxn19936_c: Isopentenylpyrophosphate Isomerase | Isopentenyldiphosphate ⇌ DMAPP | cytosol | 5.3.3.2 | gva:HMPREF0424_0314 | -
rxn38135_c: (2E,6E)-farnesyl diphosphate synthetase | Isopentenyldiphosphate + DMAPP → PPi + H+ + Geranyldiphosphate | cytosol | 2.5.1.1 | gva:HMPREF0424_0690 | -
rxn38104_c: (2E,6E)-farnesyl diphosphate synthase | Geranyldiphosphate + Isopentenyldiphosphate → Farnesyldiphosphate + PPi + H+ | cytosol | 2.5.1.10 | gva:HMPREF0424_0690 | -
rxn38099_c: Trans,Trans-Farnesyl-Diphosphate:Isopentenyl-Diphosphate Farnesyltranstransferase | Isopentenyldiphosphate + Farnesyldiphosphate → Geranylgeranyl diphosphate + PPi + H+ | cytosol | 2.5.1.29 | gva:HMPREF0424_0690 | -
rxn19956_c: (E)-4-hydroxy-3-methylbut-2-en-1-yl diphosphate reductase | NADPH + H+ + 1-Hydroxy-2-methyl-2-butenyl 4-diphosphate → H2O + NADP + Isopentenyldiphosphate | cytosol | 1.17.1.2 | mtho:MOTHE_c13140 | -
rxn32376_c: Di-Trans,Poly-Cis-Decaprenyl-Diphosphate:Isopentenyl-Diphosphate | trans,trans,cis-Geranylgeranyl diphosphate + 7 Isopentenyldiphosphate → Bactoprenyl diphosphate + 7 PPi + 7 H+ | cytosol | 2.5.1.31 | gva:HMPREF0424_0451 | -
rxn37685_c: Hydroxymethylglutaryl-Coa Reductase | Mevalonic acid + 2 NAD + CoA ⇌ HMG-CoA + 2 NADH + 2 H+ | cytosol | 1.1.1.88 | gva:HMPREF0424_0360 | -
rxn00829_c: Atp:(R)-5-Diphosphomevalonate Carboxy-Lyase (Adding Atp; Isopentenyl-Diphosphate-Forming) | 5-diphosphomevalonate + ATP → Isopentenyldiphosphate + ADP + Phosphate + CO2 | cytosol | 4.1.1.33 | gva:HMPREF0424_0313 | -

Genes: gva:HMPREF0424_0314, mtho:MOTHE_c13140, gva:HMPREF0424_0451, gva:HMPREF0424_0360, gva:HMPREF0424_0690, gva:HMPREF0424_0313